One subsystem of KBase model GCF_000196175.1, a genome-scale metabolic model of Bdellovibrio bacteriovorus HD100: 3 reactions and 3 genes.
The model file names no subsystems; reactions are grouped by the subsystem or pathway that their identifiers have in BiGG, VMH, KEGG or MetaCyc, so a group may be only a fragment of its pathway.

1. thiazole phosphate synthesis
   ATP + L-Tyrosine + L-Cysteine + 1-deoxy-D-xylulose5-phosphate => H2O + CO2 + PPi + AMP + L-Alanine + 2 H+ + 4-Methyl-5--2-phosphoethyl-thiazole + 4-Hydroxy-benzylalcohol  (cytosol)
   Genes: BD_RS09275 and BD_RS08820 and BD_RS05440

2. 4-amino-2-methyl-5-phosphomethylpyrimidine synthetase
   H2O + NAD + AIR => NADH + 2 Formate + 4 H+ + 4-Amino-5-phosphomethyl-2-methylpyrimidine  (cytosol)

3. S-adenosylmethione:2-demethylmenaquinone methyltransferase
   S-Adenosyl-L-methionine + 2-Demethylmenaquinone 8 => S-Adenosyl-homocysteine + H+ + Menaquinone 8  (cytosol)

Genes: BD_RS09275, BD_RS08820, BD_RS05440

Subsystem: Cofactor and Prosthetic Group Biosynthesis